574093.3 (emmamglass/Bacterial_Pathogens_GENRE_Database): Amino sugar and nucleotide sugar metabolism
Organism: Streptococcus pneumoniae AP200
15 reactions and 22 genes.
The model file names no subsystems; reactions are grouped by the subsystem or pathway that their identifiers have in BiGG, VMH, KEGG or MetaCyc, so a group may be only a fragment of its pathway.
Identifiers like cll:CONCH_1276 are KEGG genes, often of other species, which seem to stand in for this genome's matching genes.

1. acetyl-CoA:UDP-4-amino-4,6-dideoxy-N-acetyl-beta-L-altrosamine 4-N-acetyltransferase, EC 2.3.1.-, 2.3.1.202
   UDP-2-acetamido-4-amino-2,4,6-trideoxy-beta-L-altrose + Acetyl-CoA => UDP-2,4-bis(acetamido)-2,4,6-trideoxy-beta-L-altropyranose + CoA + H+  (cytosol)
   Genes: cll:CONCH_1276

2. Chitin Amidohydrolase, EC 3.5.1.41
   Chitin + H2O <=> Chitosan + Acetate + H+  (cytosol)
   Genes: btk:BT9727_1808

3. N-Acetyl-D-glucosamine-6-phosphate amidohydrolase, EC 3.5.1.25
   H2O + N-Acetyl-D-glucosamine 6-phosphate <=> Acetate + D-Glucosamine phosphate  (cytosol)
   Genes: spd:SPD_1866

4. Phosphoglucosamine Mutase, EC 5.4.2.10
   D-Glucosamine phosphate <=> D-Glucosamine1-phosphate  (cytosol)
   Genes: snp:SPAP_1581

5. Glucosamine-1-Phosphate N-Acetyltransferase, EC 2.3.1.157
   D-Glucosamine1-phosphate + Acetyl-CoA => CoA + H+ + N-Acetyl-D-glucosamine1-phosphate  (cytosol)
   Genes: spv:SPH_1089

6. Udp-N-Acetylglucosamine Diphosphorylase, EC 2.7.7.23
   N-Acetyl-D-glucosamine1-phosphate + UTP <=> PPi + UDP-N-acetylglucosamine  (cytosol)
   Genes: spv:SPH_1089

7. Udp-N-Acetylglucosamine Hydro-Lyase (Inverting; Udp-2-Acetamido-2,6-Dideoxy-Beta-L-Arabino-Hexos-4-Ulose-Forming), EC 4.2.1.115
   UDP-N-acetylglucosamine => UDP-2-acetamido-2,6-dideoxy-beta-L-arabino-4-hexulose + H2O  (cytosol)
   Genes: gah:GAH_01467

8. Phosphoenolpyruvate:Udp-N-Acetyl-D-Glucosamine 1-Carboxyvinyl-Transferase, EC 2.5.1.7
   Phosphoenolpyruvate + UDP-N-acetylglucosamine => UDP-N-acetylglucosamine enolpyruvate + Phosphate  (cytosol)
   Genes: spn:SP_1966 or spn:SP_1081 or psim:KR76_13505

9. UDP-N-acetylmuramate:NADP+ oxidoreductase, EC 1.1.1.158, 1.3.1.98
   UDP-MurNAc + NADP <=> NADPH + H+ + UDP-N-acetylglucosamine enolpyruvate  (cytosol)
   Genes: snp:SPAP_1421

10. UDP-N-acetylmuramate:NADP+ oxidoreductase, EC 1.1.1.158, 1.3.1.98
   UDP-MurNAc + NAD <=> NADH + H+ + UDP-N-acetylglucosamine enolpyruvate  (cytosol)
   Genes: snp:SPAP_1421

11. D-Glucosamine-6-Phosphate Aminohydrolase (Ketol Isomerizing), EC 3.5.99.6
   H2O + D-Glucosamine phosphate <=> NH3 + 6-O-phosphonato-beta-D-fructofuranose  (cytosol)
   Genes: spd:SPD_1246

12. N-Acetyl-D-glucosamine 6-phosphate 2-epimerase, EC 5.1.3.9
   N-Acetyl-D-glucosamine 6-phosphate <=> N-Acetylmannosamine 6-phosphate  (cytosol)
   Genes: len:LEP3755_23670 or spn:SP_1685 or spn:SP_1330

13. chitobiose N-acetylglucosaminohydrolase, EC 3.2.1.52
   Chitobiose + H2O <=> 2 N-Acetyl-beta-D-glucosamine  (cytosol)
   Genes: spx:SPG_0062 or fbe:FF125_09250 or rmr:Rmar_0925 or snp:SPAP_2191 or sor:SOR_1642

14. N-Acetylneuraminate pyruvate-lyase (N-acetyl-D-mannosamine-forming), EC 4.1.3.3
   5-acetamido-3,5-dideoxy-D-glycero-beta-D-galacto-non-2-ulopyranosonate <=> N-Acetyl-D-mannosamine + Pyruvate  (cytosol)
   Genes: snp:SPAP_1681 or spn:SP_1329

15. rxn07474, EC 2.6.1.87, 2.6.1.92
   UDP-L-Ara4O + L-Glutamate <=> UDP-L-Ara4N + 2-Oxoglutarate  (cytosol)
   Genes: dor:Desor_5325

Genes: gah:GAH_01467, spn:SP_1966, spn:SP_1081, psim:KR76_13505, cll:CONCH_1276, btk:BT9727_1808, snp:SPAP_1421, len:LEP3755_23670, spn:SP_1685, spn:SP_1330, spx:SPG_0062, fbe:FF125_09250, rmr:Rmar_0925, snp:SPAP_2191, sor:SOR_1642, spv:SPH_1089, spd:SPD_1866, snp:SPAP_1681, spn:SP_1329, snp:SPAP_1581, dor:Desor_5325, spd:SPD_1246